Pathway: Ubiquinone and other terpenoid-quinone biosynthesis - Serratia sp. JSRIV001
KEGG pathway serv00130
Organism: Serratia sp. JSRIV001 (Prokaryotes > Bacteria > Enterobacteria > Serratia)
The steps and any description are KEGG's general ones. This genome's genes are matched to them by orthology.
Only part of this genome's gene assignments is listed here.
Class: Metabolism > Metabolism of cofactors and vitamins

Ubiquinone (UQ), also called coenzyme Q, and plastoquinone (PQ) are electron carriers in oxidative phosphorylation and photosynthesis, respectively. The quinoid nucleus of ubiquinone is derived from the shikimate pathway; 4-hydroxybenzoate is directly formed from chorismate in bacteria, while it can be formed from either chorismate or tyrosine in yeast. The following biosynthesis of terpenoid moiety involves reactions of prenylation, decarboxylation, and three hydroxylations alternating with three methylations. The order of these reactions are somewhat different between bacteria and yeast. Phylloquinone (vitamin K1), menaquinone (vitamin K2), and tocopherol (vitamin E) are fat-soluble vitamins. Phylloquinone is a compound present in all photosynthetic plants serving as a cofactor for photosystem I-mediated electron transport. Menaquinone is an obligatory component of the electron-transfer pathway in bacteria.

## Ubiquinone biosynthesis, prokaryotes, chorismate (+ polyprenyl-PP) => ubiquinol (module M00117, partly present)
1. Chorismate <=> 4-Hydroxybenzoate. Reaction R01302.
2. 4-Hydroxybenzoate + all-trans-Polyprenyl diphosphate => 4-Hydroxy-3-polyprenylbenzoate. Reaction R05000.
3. 4-Hydroxy-3-polyprenylbenzoate => 2-Polyprenylphenol. Reaction R04985.
4. 2-Polyprenylphenol => 2-Polyprenyl-6-hydroxyphenol. 2-Polyprenylphenol + NADPH + H+ + Oxygen <=> 2-Polyprenyl-6-hydroxyphenol + NADP+ + H2O (R08768, EC 1.14.13.240). Catalysed by 2-polyprenylphenol 6-hydroxylase: ubiI (KGP17_21675).
5. 2-Polyprenyl-6-hydroxyphenol => 2-Polyprenyl-6-methoxyphenol. 2-Polyprenyl-6-hydroxyphenol + S-Adenosyl-L-methionine <=> 2-Polyprenyl-6-methoxyphenol + S-Adenosyl-L-homocysteine (R08769, EC 2.1.1.222). Catalysed by 2-polyprenyl-6-hydroxyphenyl methylase / 3-demethylubiquinone-9 3-methyltransferase: ubiG (KGP17_18045).
6. 2-Polyprenyl-6-methoxyphenol => 2-Methoxy-6-all-trans-polyprenyl-1,4-benzoquinol. 2-Polyprenyl-6-methoxyphenol + Oxygen <=> 2-Methoxy-6-all-trans-polyprenyl-1,4-benzoquinol + H2O (R12658, EC 1.14.13.-). Catalysed by 2-octaprenyl-6-methoxyphenol hydroxylase: ubiH (KGP17_21680).
7. 2-Methoxy-6-all-trans-polyprenyl-1,4-benzoquinol => 5-Methoxy-2-methyl-3-(all-trans-polyprenyl)benzene-1,4-diol. Reaction R09737.
8. 5-Methoxy-2-methyl-3-(all-trans-polyprenyl)benzene-1,4-diol => 3-Demethylubiquinol. 5-Methoxy-2-methyl-3-(all-trans-polyprenyl)benzene-1,4-diol + Reduced acceptor + Oxygen <=> 3-Demethylubiquinol + Acceptor + H2O (R12067, EC 1.14.99.60). Catalysed by 3-demethoxyubiquinol 3-hydroxylase: ubiF (KGP17_07245).
9. 3-Demethylubiquinol => Ubiquinol. S-Adenosyl-L-methionine + 3-Demethylubiquinol <=> S-Adenosyl-L-homocysteine + Ubiquinol (R12657, EC 2.1.1.64). Catalysed by 2-polyprenyl-6-hydroxyphenyl methylase / 3-demethylubiquinone-9 3-methyltransferase: ubiG.

## Further reactions
- (1R,6R)-6-Hydroxy-2-succinylcyclohexa-2,4-diene-1-carboxylate => 2-Succinylbenzoate. 2-Succinylbenzoate + H2O <=> (1R,6R)-6-Hydroxy-2-succinylcyclohexa-2,4-diene-1-carboxylate (R04031, EC 4.2.1.113). Catalysed by o-succinylbenzoate synthase: menC (KGP17_18135).
- 1,4-Dihydroxy-2-naphthoyl-CoA => 1,4-Dihydroxy-2-naphthoate. 1,4-Dihydroxy-2-naphthoyl-CoA + H2O <=> 1,4-Dihydroxy-2-naphthoate + CoA (R07262, EC 3.1.2.28). Catalysed by 1,4-dihydroxy-2-naphthoyl-CoA hydrolase: menI (KGP17_11980).
- Links 2-Polyprenyl-3-methyl-6-methoxy-1,4-benzoquinone and 2-Polyprenyl-3-methyl-5-hydroxy-6-methoxy-1,4-benzoquinone. 2-Polyprenyl-3-methyl-6-methoxy-1,4-benzoquinone + Reduced acceptor + Oxygen <=> 2-Polyprenyl-3-methyl-5-hydroxy-6-methoxy-1,4-benzoquinone + Acceptor + H2O (R08775, EC 1.14.13.-). Catalysed by 3-demethoxyubiquinol 3-hydroxylase: ubiF.
- 2-Polyprenyl-6-methoxyphenol + Oxygen <=> 2-Polyprenyl-6-methoxy-1,4-benzoquinone + H2O (R08773, EC 1.14.13.-). Catalysed by 2-octaprenyl-6-methoxyphenol hydroxylase: ubiH.
